Caprolactam degradation - Vreelandella sp. F11
KEGG pathway vre00930
Organism: Vreelandella sp. F11 (Prokaryotes > Bacteria > other Gammaproteobacteria > Vreelandella)
Derived from the reference map by orthology, which does not show that the pathway is active here.
Only part of this genome's gene assignments is listed here.
Class: Metabolism > Xenobiotics biodegradation and metabolism

## Reactions
  5-Carboxy-2-pentenoyl-CoA => (3S)-3-Hydroxyadipyl-CoA. 5-Carboxy-2-pentenoyl-CoA + H2O <=> (3S)-3-Hydroxyadipyl-CoA (R06942, EC 4.2.1.17). Catalysed by enoyl-CoA hydratase: paaF (ACFIOZ_20155); 3-hydroxyacyl-CoA dehydrogenase / enoyl-CoA hydratase / 3-hydroxybutyryl-CoA epimerase / enoyl-CoA isomerase: fadB (ACFIOZ_13430).
  (3S)-3-Hydroxyadipyl-CoA => 3-Oxoadipyl-CoA. (3S)-3-Hydroxyadipyl-CoA + NAD+ <=> 3-Oxoadipyl-CoA + NADH + H+ (R06941, EC 1.1.1.35). Catalysed by 3-hydroxyacyl-CoA dehydrogenase / enoyl-CoA hydratase / 3-hydroxybutyryl-CoA epimerase / enoyl-CoA isomerase: fadB.
